Vitamins & Cofactor Biosynthesis in Staphylococcus aureus subsp. aureus N315
Subsystem of Result_S_aureus_iSB619 (ankueken/SCC), a genome-scale metabolic model of Staphylococcus aureus subsp. aureus N315. It holds 7 reactions and 4 genes.

reaction | equation | compartment | EC | gene rule | PMID
[acyl-carrier-protein] phosphodiesterase | acyl carrier protein + H2O => apoprotein + H+ + Pantetheine 4'-phosphate | cytosol | 3.1.4.14 | SA0204 | -
GTP cyclohydrolase I | GTP + H2O => 2-Amino-4-hydroxy-6-(erythro-1,2,3-trihydroxypropyl)dihydropteridine triphosphate + Formate + H+ | cytosol | 3.5.4.16 | SA0683 | -
GTP cyclohydrolase I | 2-Amino-4-hydroxy-6-(erythro-1,2,3-trihydroxypropyl)dihydropteridine triphosphate + Formate + H+ => GTP + H2O | cytosol | 3.5.4.16 | SA0683 | -
Heme O synthase | Farnesyl diphosphate + H2O + Protoheme => Heme O + Diphosphate | cytosol | 2.5.1.- | SA0965 | -
5,10-methylenetetrahydrofolate reductase (NADH) | 2 H+ + 5,10-Methylenetetrahydrofolate + NADH => 5-Methyltetrahydrofolate + NAD+ | cytosol | 1.5.1.20 | - | -
nicotinate-nucleotide adenylyltransferase | ATP + H+ + Nicotinate D-ribonucleotide => Deamino-NAD+ + Diphosphate | cytosol | 2.7.7.18 | SA1422 | -
nicotinate-nucleotide adenylyltransferase | Deamino-NAD+ + Diphosphate => ATP + H+ + Nicotinate D-ribonucleotide | cytosol | 2.7.7.18 | SA1422 | -